2702.505 (emmamglass/bacterialvaginosis_interactions): Glycine, serine and threonine metabolism
Organism: Gardnerella vaginalis
12 reactions and 12 genes.
The model file names no subsystems; reactions are grouped by the subsystem or pathway that their identifiers have in BiGG, VMH, KEGG or MetaCyc, so a group may be only a fragment of its pathway.
Gene identifiers with a prefix, such as gvh:HMPREF9231_1241, appear to be sequence matches in KEGG and can belong to other species.

reaction | equation | compartment | EC | gene rule | PMID
Homoserine Dehydrogenase | NAD + L-Homoserine <-> NADH + L-Aspartate4-semialdehyde + H+ | cytosol | 1.1.1.3 | gvh:HMPREF9231_1241 | -
Homoserine Dehydrogenase | NADP + L-Homoserine <-> NADPH + H+ + L-Aspartate4-semialdehyde | cytosol | 1.1.1.3 | gvh:HMPREF9231_1241 | -
Aspartate-Semialdehyde Dehydrogenase | 4-Phospho-L-aspartate + NADPH + H+ <-> NADP + Phosphate + L-Aspartate4-semialdehyde | cytosol | 1.2.1.11 | gvh:HMPREF9231_1322 or kci:CKCE_0405 | -
Creatine amidinohydrolase | Creatine + H2O -> Urea + Sarcosine | cytosol | 3.5.3.3 | bph:Bphy_6284 | -
ATP:L-homoserine O-phosphotransferase | ATP + L-Homoserine -> O-Phospho-L-homoserine + ADP + H+ | cytosol | 2.7.1.39 | gvg:HMPREF0421_20316 or gvh:HMPREF9231_1047 | -
O-Phospho-L-homoserine phospho-lyase (adding water) | H2O + O-Phospho-L-homoserine -> L-Threonine + Phosphate | cytosol | 4.2.3.1, 4.2.99.2 | gvg:HMPREF0421_20865 | -
Aspartate Kinase | ATP + L-Aspartate <-> ADP + 4-Phospho-L-aspartate | cytosol | 2.7.2.4 | blo:BL0493 or gvg:HMPREF0421_20042 | -
R09800 | Ectoine + H2O <-> (2S)-2-acetamido-4-aminobutanoate | cytosol | 3.5.4.44 | rsq:Rsph17025_3177 | -
L-O-Phosphoserine phosphohydrolase | phosphoserine + H2O -> Phosphate + L-Serine | cytosol | 3.1.3.3 | gvh:HMPREF9231_0776 | -
L-Serine Ammonia-Lyase | L-Serine -> NH3 + Pyruvate | cytosol | 4.2.1.13, 4.3.1.17, 4.3.1.19 | gvg:HMPREF0421_20456 | -
Threonine Aldolase | L-Serine + Tetrahydrofolate <-> H2O + Glycine + 5-10-Methylenetetrahydrofolate | cytosol | 2.1.2.1 | - | -
L-Serine Hydro-Lyase [Adding 1-C-(Indol-3-Yl)Glycerol 3-Phosphate; L-Tryptophan And Glyceraldehyde-3-Phosphate-Forming] | L-Serine + Indoleglycerol phosphate <-> H2O + L-Tryptophan + Glyceraldehyde3-phosphate | cytosol | 4.2.1.20 | - | -